One subsystem of AGORA2 Amazonia massiliensis MS4, a genome-scale metabolic model of Amazonia massiliensis MS4, version 2.01: 7 reactions and 7 genes.

- dCMP + H2O + H+ ⇌ dUMP + Ammonium in the cytosol. DCMP Deaminase (EC 3.5.4.12), encoded by Amazonia_massiliensis_MS4.RAST.CDS.1133.
- dUMP + H2O → Deoxyuridine + phosphate in the cytosol. 5-Nucleotidase (dUMP) (EC 3.1.3.5, 3.1.3.89), encoded by Amazonia_massiliensis_MS4.RAST.CDS.1653.
- Deoxycytidine + H2O + H+ → Deoxyuridine + Ammonium in the cytosol. Deoxycytidine Deaminase (EC 3.5.4.5), encoded by Amazonia_massiliensis_MS4.RAST.CDS.2312.
- dUTP + H2O → dUMP + H+ + Diphosphate in the cytosol. DUTP Diphosphatase (EC 3.6.1.-, 3.6.1.23, 3.6.1.9), encoded by Amazonia_massiliensis_MS4.RAST.CDS.444.
- Cytidine + H2O + H+ → Ammonium + Uridine in the cytosol. Cytidine Deaminase (EC 3.5.4.5), encoded by Amazonia_massiliensis_MS4.RAST.CDS.2312.
- phosphate + Uridine ⇌ alpha-D-Ribose 1-phosphate + uracil in the cytosol. Pyrimidine-Nucleoside Phosphorylase (Uracil) (EC 2.4.2.2, 2.4.2.3), encoded by Amazonia_massiliensis_MS4.RAST.CDS.2310 or (Amazonia_massiliensis_MS4.RAST.CDS.998 or Amazonia_massiliensis_MS4.RAST.CDS.3311).
- cytosine + alpha-D-Ribose 1-phosphate ⇌ Cytidine + phosphate in the cytosol. pyrimidine nucleoside phosphorylase cytosine (EC 2.4.2.2), encoded by Amazonia_massiliensis_MS4.RAST.CDS.2310.

Subsystem: Pyrimidine catabolism